One subsystem of iCN718 strain model 470.3352, a genome-scale metabolic model of Acinetobacter baumannii strain 470.3352: 3 reactions and 5 genes.

- ATP C10H12N5O13P3 [cytosol] + L-Glutamate [extracellular space] + H2O [cytosol] -> ADP C10H12N5O10P2 [cytosol] + L-Glutamate [cytosol] + H+ [cytosol] + Phosphate [cytosol]. L-glutamate transport via ABC system (EC 3.6.3.21), encoded by artP [ABAYE2158] and ABAYE2160 and ABAYE2161 and ABAYE2159.
- L-Glutamate [cytosol] -> L-Glutamate [endoplasmic reticulum]. Intracellular transport, no gene assigned.
- L-Glutamate [extracellular space] + Sodium [extracellular space] -> L-Glutamate [cytosol] + Sodium [cytosol]. Na+/glutamate symport, encoded by ABAYE2187.

Genes: artP, ABAYE2160, ABAYE2161, ABAYE2159, ABAYE2187

Subsystem: GLU transport